One subsystem of AGORA2 Staphylococcus epidermidis NIHLM015, a genome-scale metabolic model of Staphylococcus epidermidis NIHLM015, version 2.01: 13 reactions and 7 genes.

- Dextrin + 5 Water => 6 D-glucose in the cytosol. Maltodextrin glucosidase (dextrin) (EC 3.2.1.20), encoded by WP_002475210.1.
- 2 Sucrose <=> 1F-beta-D-Fructosylsucrose + D-glucose in the cytosol. Sucrose:sucrose 1F-beta-D-fructosyltransferase, encoded by WP_002487360.1 or HMPREF9978_RS05080.
- Water + Sucrose 6-phosphate => D-Fructose + D-Glucose 6-phosphate in the cytosol. beta-fructofuranosidase (EC 3.2.1.26), no gene assigned.
- 3-Phospho-D-glyceroyl phosphate + D-Glucose 1-phosphate <=> 3-Phospho-D-glycerate + Alpha-D-Glucose 1,6-bisphosphate in the cytosol. 3 phospho D glyceroyl phosphate alpha D glucose 1 phosphate 6 phosphotransferase, encoded by HMPREF9978_RS06210 or WP_002446661.1.
- Water + Isomaltose, Brachiose => 2 D-glucose in the cytosol. Isomaltose 6-alpha-D-glucanohydrolase (EC 3.2.1.10), encoded by WP_002475210.1.
- Water + Maltose 6-phosphate => D-Glucose 6-phosphate + D-glucose in the cytosol. maltose-6-phosphate hydrolase (EC 3.2.1.122), no gene assigned.
- Water + maltoheptaose => D-glucose + Maltohexaose in the cytosol. Maltodextrin glucosidase (maltoheptaose) (EC 3.2.1.1), encoded by WP_002475210.1.
- Water + Maltohexaose => D-glucose + maltopentaose in the cytosol. Maltodextrin glucosidase (maltohexaose) (EC 3.2.1.1), encoded by WP_002475210.1.
- Water + maltopentaose => D-glucose + Maltotetraose in the cytosol. Maltodextrin glucosidase (maltopentaose) (EC 3.2.1.1), encoded by WP_002475210.1.
- Water + Maltotetraose => D-glucose + maltotriose in the cytosol. Maltodextrin glucosidase (maltotetraose) (EC 3.2.1.1), encoded by WP_002475210.1.
- Water + maltotriose => D-glucose + Maltose in the cytosol. Maltodextrin Glucosidase (Maltotriose) (EC 3.2.1.20), encoded by WP_002475210.1.
- Water + Maltose => 2 D-glucose in the cytosol. Alpha-Glucosidase (EC 3.2.1.20), encoded by WP_002475210.1 or HMPREF9978_RS07080.
- Water + alpha,alpha-Trehalose 6-phosphate => D-Glucose 6-phosphate + D-glucose in the cytosol. trehalose-6-phosphate hydrolase (EC 3.2.1.93), encoded by HMPREF9978_RS01080.

Subsystem: Starch and sucrose metabolism